MJR8396C (wtscott31/megasphaera-mjr8396c-gem): tetracenomycin C biosynthesis
Organism: an organism or community that the file does not name
3 reactions and 2 genes.

- H+ + Malonyl-CoA → CO2 + Acetyl-CoA in the cytosol. malonyl-CoA carboxy-lyase (acetyl-CoA-forming) (EC 4.1.1.9), encoded by KQ958155_1_14.
- Methylmalonyl-CoA → CO2 + Propionyl-CoA in the cytosol. Methylmalonyl-CoA carboxy-lyase (EC 4.1.1.9), encoded by KQ958207_1_16 or KQ958155_1_14.
- H+ + L-methylmalonyl-CoA → CO2 + Propionyl-CoA in the cytosol. methylmalonyl-CoA carboxy-lyase (EC 4.1.1.9), encoded by KQ958207_1_16 or KQ958155_1_14.

Genes: KQ958155_1_14, KQ958207_1_16